A KEGG organism pathway
Organism: Corynebacterium massiliense (Prokaryotes > Bacteria > Actinomycetota > Corynebacterium) (part 1 of 5)
Derived from the reference map by orthology, which does not show that the pathway is active here.

## Reaction sequence 1
(1) Acetyl-[acyl-carrier protein] + Malonyl-[acyl-carrier protein] <=> Acetoacetyl-[acp]. Acetyl-[acyl-carrier protein] + Malonyl-[acyl-carrier protein] <=> Acetoacetyl-[acp] + CO2 + Acyl-carrier protein (R04355, EC 2.3.1.-). Catalysed by fatty acid synthase, bacteria type: CMASS_08310.
(2) Acetoacetyl-[acp] <=> (3R)-3-Hydroxybutanoyl-[acyl-carrier protein]. (3R)-3-Hydroxybutanoyl-[acyl-carrier protein] + NADP+ <=> Acetoacetyl-[acp] + NADPH + H+ (R04533, EC 1.1.1.100, 2.3.1.-). Catalysed by 3-oxoacyl-[acyl-carrier protein] reductase: ped (CMASS_07960); fatty acid synthase, bacteria type: CMASS_08310.
(3) (3R)-3-Hydroxybutanoyl-[acyl-carrier protein] <=> But-2-enoyl-[acyl-carrier protein]. (3R)-3-Hydroxybutanoyl-[acyl-carrier protein] <=> But-2-enoyl-[acyl-carrier protein] + H2O (R04428, EC 2.3.1.-). Catalysed by fatty acid synthase, bacteria type: CMASS_08310.
(4) But-2-enoyl-[acyl-carrier protein] <=> Butyryl-[acp]. Butyryl-[acp] + NAD+ <=> But-2-enoyl-[acyl-carrier protein] + NADH + H+ (R04429, EC 2.3.1.-). Catalysed by fatty acid synthase, bacteria type: CMASS_08310.
(5) Butyryl-[acp] + Malonyl-[acyl-carrier protein] <=> 3-Oxohexanoyl-[acp]. Butyryl-[acp] + Malonyl-[acyl-carrier protein] <=> 3-Oxohexanoyl-[acp] + CO2 + Acyl-carrier protein (R04952, EC 2.3.1.-). Catalysed by fatty acid synthase, bacteria type: CMASS_08310.
(6) 3-Oxohexanoyl-[acp] <=> (3R)-3-Hydroxyhexanoyl-[acyl-carrier protein]. (3R)-3-Hydroxyhexanoyl-[acyl-carrier protein] + NADP+ <=> 3-Oxohexanoyl-[acp] + NADPH + H+ (R04953, EC 1.1.1.100, 2.3.1.-). Catalysed by 3-oxoacyl-[acyl-carrier protein] reductase: ped; fatty acid synthase, bacteria type: CMASS_08310.
(7) (3R)-3-Hydroxyhexanoyl-[acyl-carrier protein] <=> trans-Hex-2-enoyl-[acp]. (3R)-3-Hydroxyhexanoyl-[acyl-carrier protein] <=> trans-Hex-2-enoyl-[acp] + H2O (R04954, EC 2.3.1.-). Catalysed by fatty acid synthase, bacteria type: CMASS_08310.
(8) trans-Hex-2-enoyl-[acp] <=> Hexanoyl-[acp]. Hexanoyl-[acp] + NAD+ <=> trans-Hex-2-enoyl-[acp] + NADH + H+ (R04955, EC 2.3.1.-). Catalysed by fatty acid synthase, bacteria type: CMASS_08310.
(9) Hexanoyl-[acp] + Malonyl-[acyl-carrier protein] <=> 3-Oxooctanoyl-[acp]. Hexanoyl-[acp] + Malonyl-[acyl-carrier protein] <=> 3-Oxooctanoyl-[acp] + CO2 + Acyl-carrier protein (R04957, EC 2.3.1.-). Catalysed by fatty acid synthase, bacteria type: CMASS_08310.
(10) 3-Oxooctanoyl-[acp] <=> (3R)-3-Hydroxyoctanoyl-[acyl-carrier protein]. (3R)-3-Hydroxyoctanoyl-[acyl-carrier protein] + NADP+ <=> 3-Oxooctanoyl-[acp] + NADPH + H+ (R04536, EC 1.1.1.100, 2.3.1.-). Catalysed by 3-oxoacyl-[acyl-carrier protein] reductase: ped; fatty acid synthase, bacteria type: CMASS_08310.
(11) (3R)-3-Hydroxyoctanoyl-[acyl-carrier protein] <=> trans-Oct-2-enoyl-[acp]. (3R)-3-Hydroxyoctanoyl-[acyl-carrier protein] <=> trans-Oct-2-enoyl-[acp] + H2O (R04537, EC 2.3.1.-). Catalysed by fatty acid synthase, bacteria type: CMASS_08310.
(12) trans-Oct-2-enoyl-[acp] <=> Octanoyl-[acp]. Octanoyl-[acp] + NAD+ <=> trans-Oct-2-enoyl-[acp] + NADH + H+ (R04958, EC 2.3.1.-). Catalysed by fatty acid synthase, bacteria type: CMASS_08310.
(13) Octanoyl-[acp] + Malonyl-[acyl-carrier protein] <=> 3-Oxodecanoyl-[acp]. Octanoyl-[acp] + Malonyl-[acyl-carrier protein] <=> 3-Oxodecanoyl-[acp] + CO2 + Acyl-carrier protein (R04960, EC 2.3.1.-). Catalysed by fatty acid synthase, bacteria type: CMASS_08310.
(14) 3-Oxodecanoyl-[acp] <=> (3R)-3-Hydroxydecanoyl-[acyl-carrier protein]. (3R)-3-Hydroxydecanoyl-[acyl-carrier protein] + NADP+ <=> 3-Oxodecanoyl-[acp] + NADPH (R04534, EC 1.1.1.100, 2.3.1.-). Catalysed by 3-oxoacyl-[acyl-carrier protein] reductase: ped; fatty acid synthase, bacteria type: CMASS_08310.
(15) (3R)-3-Hydroxydecanoyl-[acyl-carrier protein] <=> trans-Dec-2-enoyl-[acp]. (3R)-3-Hydroxydecanoyl-[acyl-carrier protein] <=> trans-Dec-2-enoyl-[acp] + H2O (R04535, EC 2.3.1.-). Catalysed by fatty acid synthase, bacteria type: CMASS_08310.
(16) trans-Dec-2-enoyl-[acp] <=> Decanoyl-[acp]. Decanoyl-[acp] + NAD+ <=> trans-Dec-2-enoyl-[acp] + NADH + H+ (R04961, EC 2.3.1.-). Catalysed by fatty acid synthase, bacteria type: CMASS_08310.
(17) Decanoyl-[acp] + Malonyl-[acyl-carrier protein] <=> 3-Oxododecanoyl-[acp]. Decanoyl-[acp] + Malonyl-[acyl-carrier protein] <=> 3-Oxododecanoyl-[acp] + CO2 + Acyl-carrier protein (R04963, EC 2.3.1.-). Catalysed by fatty acid synthase, bacteria type: CMASS_08310.
(18) 3-Oxododecanoyl-[acp] <=> (3R)-3-Hydroxydodecanoyl-[acyl-carrier protein]. (3R)-3-Hydroxydodecanoyl-[acyl-carrier protein] + NADP+ <=> 3-Oxododecanoyl-[acp] + NADPH + H+ (R04964, EC 1.1.1.100, 2.3.1.-). Catalysed by 3-oxoacyl-[acyl-carrier protein] reductase: ped; fatty acid synthase, bacteria type: CMASS_08310.
(19) (3R)-3-Hydroxydodecanoyl-[acyl-carrier protein] <=> trans-Dodec-2-enoyl-[acp]. (3R)-3-Hydroxydodecanoyl-[acyl-carrier protein] <=> trans-Dodec-2-enoyl-[acp] + H2O (R04965, EC 2.3.1.-). Catalysed by fatty acid synthase, bacteria type: CMASS_08310.
(20) trans-Dodec-2-enoyl-[acp] <=> Dodecanoyl-[acyl-carrier protein]. Dodecanoyl-[acyl-carrier protein] + NAD+ <=> trans-Dodec-2-enoyl-[acp] + NADH + H+ (R04724, EC 2.3.1.-). Catalysed by fatty acid synthase, bacteria type: CMASS_08310.
(21) Dodecanoyl-[acyl-carrier protein] + Malonyl-[acyl-carrier protein] <=> 3-Oxotetradecanoyl-[acp]. Dodecanoyl-[acyl-carrier protein] + Malonyl-[acyl-carrier protein] <=> 3-Oxotetradecanoyl-[acp] + CO2 + Acyl-carrier protein (R04726, EC 2.3.1.-). Catalysed by fatty acid synthase, bacteria type: CMASS_08310.
(22) 3-Oxotetradecanoyl-[acp] <=> (3R)-3-Hydroxytetradecanoyl-[acyl-carrier protein]. (3R)-3-Hydroxytetradecanoyl-[acyl-carrier protein] + NADP+ <=> 3-Oxotetradecanoyl-[acp] + NADPH + H+ (R04566, EC 1.1.1.100, 2.3.1.-). Catalysed by 3-oxoacyl-[acyl-carrier protein] reductase: ped; fatty acid synthase, bacteria type: CMASS_08310.
(23) (3R)-3-Hydroxytetradecanoyl-[acyl-carrier protein] <=> trans-Tetradec-2-enoyl-[acp]. (3R)-3-Hydroxytetradecanoyl-[acyl-carrier protein] <=> trans-Tetradec-2-enoyl-[acp] + H2O (R04568, EC 2.3.1.-). Catalysed by fatty acid synthase, bacteria type: CMASS_08310.
(24) trans-Tetradec-2-enoyl-[acp] <=> Tetradecanoyl-[acp]. Tetradecanoyl-[acp] + NAD+ <=> trans-Tetradec-2-enoyl-[acp] + NADH + H+ (R04966, EC 2.3.1.-). Catalysed by fatty acid synthase, bacteria type: CMASS_08310.
(25) Tetradecanoyl-[acp] + Malonyl-[acyl-carrier protein] <=> 3-Oxohexadecanoyl-[acp]. Tetradecanoyl-[acp] + Malonyl-[acyl-carrier protein] <=> 3-Oxohexadecanoyl-[acp] + CO2 + Acyl-carrier protein (R04968, EC 2.3.1.-). Catalysed by fatty acid synthase, bacteria type: CMASS_08310.
(26) 3-Oxohexadecanoyl-[acp] <=> (3R)-3-Hydroxypalmitoyl-[acyl-carrier protein]. (3R)-3-Hydroxypalmitoyl-[acyl-carrier protein] + NADP+ <=> 3-Oxohexadecanoyl-[acp] + NADPH + H+ (R04543, EC 1.1.1.100, 2.3.1.-). Catalysed by 3-oxoacyl-[acyl-carrier protein] reductase: ped; fatty acid synthase, bacteria type: CMASS_08310.
(27) (3R)-3-Hydroxypalmitoyl-[acyl-carrier protein] <=> trans-Hexadec-2-enoyl-[acp]. (3R)-3-Hydroxypalmitoyl-[acyl-carrier protein] <=> trans-Hexadec-2-enoyl-[acp] + H2O (R04544, EC 2.3.1.-). Catalysed by fatty acid synthase, bacteria type: CMASS_08310.
(28) trans-Hexadec-2-enoyl-[acp] <=> Hexadecanoyl-[acp]. Hexadecanoyl-[acp] + NAD+ <=> trans-Hexadec-2-enoyl-[acp] + NADH + H+ (R04969, EC 2.3.1.-). Catalysed by fatty acid synthase, bacteria type: CMASS_08310.

## Reaction sequence 2 (genes listed for only part of it)
(1) GTP <=> Formamidopyrimidine nucleoside triphosphate. GTP + H2O <=> Formamidopyrimidine nucleoside triphosphate (R00428, EC 3.5.4.16). Catalysed by GTP cyclohydrolase IA: folE (CMASS_09085).
(2) Formamidopyrimidine nucleoside triphosphate <=> 2,5-Diaminopyrimidine nucleoside triphosphate. Formamidopyrimidine nucleoside triphosphate + H2O <=> 2,5-Diaminopyrimidine nucleoside triphosphate + Formate (R05046, EC 3.5.4.16). Catalysed by GTP cyclohydrolase IA: folE.
(3) 2,5-Diaminopyrimidine nucleoside triphosphate <=> 2,5-Diamino-6-(5'-triphosphoryl-3',4'-trihydroxy-2'-oxopentyl)-amino-4-oxopyrimidine (R05048, EC 3.5.4.16). Catalysed by GTP cyclohydrolase IA: folE.
(4) 2,5-Diamino-6-(5'-triphosphoryl-3',4'-trihydroxy-2'-oxopentyl)-amino-4-oxopyrimidine <=> 7,8-Dihydroneopterin 3'-triphosphate. 7,8-Dihydroneopterin 3'-triphosphate + H2O <=> 2,5-Diamino-6-(5'-triphosphoryl-3',4'-trihydroxy-2'-oxopentyl)-amino-4-oxopyrimidine (R04639, EC 3.5.4.16). Catalysed by GTP cyclohydrolase IA: folE.
(5) 7,8-Dihydroneopterin 3'-triphosphate <=> Dihydroneopterin phosphate. Reaction R04638. No gene is listed for this step.
(6) Dihydroneopterin phosphate <=> 7,8-Dihydroneopterin. Reaction R04621. No gene is listed for this step.
* Alternative to steps 5-6: 7,8-Dihydroneopterin 3'-triphosphate <=> 7,8-Dihydroneopterin. 7,8-Dihydroneopterin 3'-triphosphate + 3 H2O <=> 7,8-Dihydroneopterin + 3 Orthophosphate (R04620, EC 3.1.3.1). Catalysed by alkaline phosphatase: phoA (CMASS_08990); alkaline phosphatase D: phoD1 (CMASS_00360), phoD2 (CMASS_00545), pld (CMASS_07530).
(7) 7,8-Dihydroneopterin <=> 6-(Hydroxymethyl)-7,8-dihydropterin. 7,8-Dihydroneopterin <=> Glycolaldehyde + 6-(Hydroxymethyl)-7,8-dihydropterin (R03504, EC 4.1.2.25). Catalysed by 7,8-dihydroneopterin aldolase/epimerase/oxygenase: folB (CMASS_09075).
(8) 6-(Hydroxymethyl)-7,8-dihydropterin <=> 6-Hydroxymethyl-7,8-dihydropterin diphosphate. ATP + 6-(Hydroxymethyl)-7,8-dihydropterin <=> AMP + 6-Hydroxymethyl-7,8-dihydropterin diphosphate (R03503, EC 2.7.6.3). Catalysed by 2-amino-4-hydroxy-6-hydroxymethyldihydropteridine diphosphokinase: folK (CMASS_09070).
(9) From the product of step 7: 6-(Hydroxymethyl)-7,8-dihydropterin <=> Dihydropteroate. 6-(Hydroxymethyl)-7,8-dihydropterin + 4-Aminobenzoate <=> Dihydropteroate + H2O (R03066, EC 2.5.1.15). Catalysed by dihydropteroate synthase: folP1 (CMASS_04070), folP2 (CMASS_09080).
(10) From the product of step 8: 6-Hydroxymethyl-7,8-dihydropterin diphosphate <=> Dihydropteroate. 6-Hydroxymethyl-7,8-dihydropterin diphosphate + 4-Aminobenzoate <=> Diphosphate + Dihydropteroate (R03067, EC 2.5.1.15). Catalysed by dihydropteroate synthase: folP1, folP2.
(11) Dihydropteroate <=> Dihydrofolate. ATP + Dihydropteroate + L-Glutamate <=> ADP + Orthophosphate + Dihydrofolate (R02237, EC 6.3.2.12, 6.3.2.17). Catalysed by dihydrofolate synthase / folylpolyglutamate synthase: fgs (CMASS_07935).
(12) Dihydrofolate <=> Tetrahydrofolate. Tetrahydrofolate + NAD+ <=> Dihydrofolate + NADH + H+ (R00936, EC 1.5.1.3). Catalysed by dihydrofolate reductase: folA (CMASS_03180). Alternatively: Tetrahydrofolate + NADP+ <=> Dihydrofolate + NADPH + H+ (R00939, EC 1.5.1.3). Catalysed by dihydrofolate reductase: folA.

## Reaction sequence 3
(1) 5-Phospho-alpha-D-ribose 1-diphosphate + L-Glutamine <=> 5-Phosphoribosylamine. 5-Phosphoribosylamine + Diphosphate + L-Glutamate <=> L-Glutamine + 5-Phospho-alpha-D-ribose 1-diphosphate + H2O (R01072, EC 2.4.2.14). Catalysed by amidophosphoribosyltransferase: purF (CMASS_08660).
(2) 5-Phosphoribosylamine <=> 5'-Phosphoribosylglycinamide. ATP + 5-Phosphoribosylamine + Glycine <=> ADP + Orthophosphate + 5'-Phosphoribosylglycinamide (R04144, EC 6.3.4.13). Catalysed by phosphoribosylamine---glycine ligase: purD (CMASS_08740).
(3) 5'-Phosphoribosylglycinamide <=> 5'-Phosphoribosyl-N-formylglycinamide. 10-Formyltetrahydrofolate + 5'-Phosphoribosylglycinamide <=> Tetrahydrofolate + 5'-Phosphoribosyl-N-formylglycinamide (R04325, EC 2.1.2.2). Catalysed by phosphoribosylglycinamide formyltransferase 1: purN (CMASS_03235). Alternatively: Formate + ATP + 5'-Phosphoribosylglycinamide <=> ADP + Orthophosphate + 5'-Phosphoribosyl-N-formylglycinamide (R06974, EC 6.3.1.21). Catalysed by phosphoribosylglycinamide formyltransferase 2: purT (CMASS_09330).
(4) 5'-Phosphoribosyl-N-formylglycinamide <=> 2-(Formamido)-N1-(5'-phosphoribosyl)acetamidine. ATP + 5'-Phosphoribosyl-N-formylglycinamide + L-Glutamine + H2O <=> ADP + Orthophosphate + 2-(Formamido)-N1-(5'-phosphoribosyl)acetamidine + L-Glutamate (R04463, EC 6.3.5.3). Catalysed by phosphoribosylformylglycinamidine synthase subunit PurS: CMASS_08710; phosphoribosylformylglycinamidine synthase subunit PurQ / glutaminase: purQ (CMASS_08705); phosphoribosylformylglycinamidine synthase subunit PurL: purL (CMASS_08700).
(5) 2-(Formamido)-N1-(5'-phosphoribosyl)acetamidine <=> Aminoimidazole ribotide. ATP + 2-(Formamido)-N1-(5'-phosphoribosyl)acetamidine <=> ADP + Orthophosphate + Aminoimidazole ribotide (R04208, EC 6.3.3.1). Catalysed by phosphoribosylformylglycinamidine cyclo-ligase: purM (CMASS_08655).
(6) Aminoimidazole ribotide <=> 5-Carboxyamino-1-(5-phospho-D-ribosyl)imidazole. ATP + Aminoimidazole ribotide + HCO3- <=> ADP + Orthophosphate + 5-Carboxyamino-1-(5-phospho-D-ribosyl)imidazole (R07404, EC 6.3.4.18). Catalysed by 5-(carboxyamino)imidazole ribonucleotide synthase: purK (CMASS_02425).
(7) 5-Carboxyamino-1-(5-phospho-D-ribosyl)imidazole <=> 1-(5-Phospho-D-ribosyl)-5-amino-4-imidazolecarboxylate (R07405, EC 5.4.99.18). Catalysed by 5-(carboxyamino)imidazole ribonucleotide mutase: purE (CMASS_02430).
(8) 1-(5-Phospho-D-ribosyl)-5-amino-4-imidazolecarboxylate <=> 1-(5'-Phosphoribosyl)-5-amino-4-(N-succinocarboxamide)-imidazole. ATP + 1-(5-Phospho-D-ribosyl)-5-amino-4-imidazolecarboxylate + L-Aspartate <=> ADP + Orthophosphate + 1-(5'-Phosphoribosyl)-5-amino-4-(N-succinocarboxamide)-imidazole (R04591, EC 6.3.2.6). Catalysed by phosphoribosylaminoimidazole-succinocarboxamide synthase: purC (CMASS_08730).
(9) 1-(5'-Phosphoribosyl)-5-amino-4-(N-succinocarboxamide)-imidazole <=> 1-(5'-Phosphoribosyl)-5-amino-4-imidazolecarboxamide. 1-(5'-Phosphoribosyl)-5-amino-4-(N-succinocarboxamide)-imidazole <=> Fumarate + 1-(5'-Phosphoribosyl)-5-amino-4-imidazolecarboxamide (R04559, EC 4.3.2.2). Catalysed by adenylosuccinate lyase: purB (CMASS_08735).
(10) 1-(5'-Phosphoribosyl)-5-amino-4-imidazolecarboxamide <=> 1-(5'-Phosphoribosyl)-5-formamido-4-imidazolecarboxamide. 10-Formyltetrahydrofolate + 1-(5'-Phosphoribosyl)-5-amino-4-imidazolecarboxamide <=> Tetrahydrofolate + 1-(5'-Phosphoribosyl)-5-formamido-4-imidazolecarboxamide (R04560, EC 2.1.2.3). Catalysed by phosphoribosylaminoimidazolecarboxamide formyltransferase / IMP cyclohydrolase: purH (CMASS_03240).
(11) 1-(5'-Phosphoribosyl)-5-formamido-4-imidazolecarboxamide <=> IMP. IMP + H2O <=> 1-(5'-Phosphoribosyl)-5-formamido-4-imidazolecarboxamide (R01127, EC 3.5.4.10). Catalysed by phosphoribosylaminoimidazolecarboxamide formyltransferase / IMP cyclohydrolase: purH.

## Reaction sequence 4
(1) Acetyl-CoA + Oxaloacetate <=> Citrate. Citrate + CoA <=> Acetyl-CoA + H2O + Oxaloacetate (R00351, EC 2.3.3.1, 2.3.3.5). Catalysed by citrate synthase: gltA2 (CMASS_03145); 2-methylcitrate synthase: prpC2 (CMASS_02355).
(2) Citrate <=> Isocitrate. Citrate <=> cis-Aconitate + H2O (R01325, EC 4.2.1.3). Catalysed by aconitate hydratase: acn (CMASS_05470). Then: Isocitrate <=> cis-Aconitate + H2O (R01900, EC 4.2.1.3). Catalysed by aconitate hydratase: acn. Alternatively: Citrate <=> Isocitrate (R01324, EC 4.2.1.3). Catalysed by aconitate hydratase: acn.
(3) Isocitrate <=> 2-Oxoglutarate. Isocitrate + NADP+ <=> Oxalosuccinate + NADPH + H+ (R01899, EC 1.1.1.42). Catalysed by isocitrate dehydrogenase: icd (CMASS_02250). Then: Oxalosuccinate <=> 2-Oxoglutarate + CO2 (R00268, EC 1.1.1.42). Catalysed by isocitrate dehydrogenase: icd. Alternatively: Isocitrate + NADP+ <=> 2-Oxoglutarate + CO2 + NADPH + H+ (R00267, EC 1.1.1.42). Catalysed by isocitrate dehydrogenase: icd.
(4) 2-Oxoglutarate + Enzyme N6-(lipoyl)lysine => [Dihydrolipoyllysine-residue succinyltransferase] S-succinyldihydrolipoyllysine. 2-Oxoglutarate + Thiamin diphosphate <=> 3-Carboxy-1-hydroxypropyl-ThPP + CO2 (R00621, EC 1.2.4.2). Catalysed by multifunctional 2-oxoglutarate metabolism enzyme: odhA (CMASS_04140). Then: 3-Carboxy-1-hydroxypropyl-ThPP + Enzyme N6-(lipoyl)lysine <=> [Dihydrolipoyllysine-residue succinyltransferase] S-succinyldihydrolipoyllysine + Thiamin diphosphate (R03316, EC 1.2.4.2). Catalysed by multifunctional 2-oxoglutarate metabolism enzyme: odhA. Alternatively: 2-Oxoglutarate + Enzyme N6-(lipoyl)lysine <=> [Dihydrolipoyllysine-residue succinyltransferase] S-succinyldihydrolipoyllysine + CO2 (R01700, EC 1.2.4.2). Catalysed by multifunctional 2-oxoglutarate metabolism enzyme: odhA.
(5) [Dihydrolipoyllysine-residue succinyltransferase] S-succinyldihydrolipoyllysine => Succinyl-CoA + Enzyme N6-(dihydrolipoyl)lysine. Succinyl-CoA + Enzyme N6-(dihydrolipoyl)lysine <=> CoA + [Dihydrolipoyllysine-residue succinyltransferase] S-succinyldihydrolipoyllysine (R02570, EC 2.3.1.61). Catalysed by multifunctional 2-oxoglutarate metabolism enzyme: odhA.
(6) Enzyme N6-(dihydrolipoyl)lysine <=> Enzyme N6-(lipoyl)lysine. Enzyme N6-(dihydrolipoyl)lysine + NAD+ <=> Enzyme N6-(lipoyl)lysine + NADH + H+ (R07618, EC 1.8.1.4). Catalysed by dihydrolipoyl dehydrogenase: lpd (CMASS_01145).
(7) Succinyl-CoA <=> Succinate. Succinyl-CoA + Acetate <=> Acetyl-CoA + Succinate (R10343, EC 2.8.3.18). Catalysed by succinyl-CoA:acetate CoA-transferase: cat1 (CMASS_08590).
(8) Succinate <=> Fumarate. Quinone + Succinate <=> Hydroquinone + Fumarate (R02164, EC 1.3.5.1). Catalysed by succinate dehydrogenase flavoprotein subunit: frdA (CMASS_01160); succinate dehydrogenase iron-sulfur subunit: frdB (CMASS_01165); succinate dehydrogenase cytochrome b subunit: CMASS_01155.
(9) Fumarate <=> (S)-Malate. (S)-Malate <=> Fumarate + H2O (R01082, EC 4.2.1.2). Catalysed by fumarate hydratase, class II: fumC (CMASS_03805).
(10) (S)-Malate <=> Oxaloacetate. (S)-Malate + Quinone <=> Oxaloacetate + Hydroquinone (R00361, EC 1.1.5.4). Catalysed by malate dehydrogenase (quinone): mqo (CMASS_06545).

## Reaction sequence 5
(1) alpha-D-Glucose <=> alpha-D-Glucose 6-phosphate. ATP + alpha-D-Glucose <=> ADP + alpha-D-Glucose 6-phosphate (R01786, EC 2.7.1.2). Catalysed by glucokinase: glkA (CMASS_07160). Alternatively: Polyphosphate + alpha-D-Glucose <=> Polyphosphate + alpha-D-Glucose 6-phosphate (R02189, EC 2.7.1.63). Catalysed by polyphosphate glucokinase: ppgK (CMASS_06080).
(2) alpha-D-Glucose 6-phosphate <=> D-Fructose 6-phosphate (R13199, EC 5.3.1.9). Catalysed by glucose-6-phosphate isomerase: pgi (CMASS_03210).
(3) D-Fructose 6-phosphate <=> D-Fructose 1,6-bisphosphate. ATP + D-Fructose 6-phosphate <=> ADP + D-Fructose 1,6-bisphosphate (R00756, EC 2.7.1.11). Catalysed by ATP-dependent phosphofructokinase / diphosphate-dependent phosphofructokinase: pfkA (CMASS_04595).
(4) D-Fructose 1,6-bisphosphate <=> Glycerone phosphate + D-Glyceraldehyde 3-phosphate (R01068, EC 4.1.2.13). Catalysed by fructose-bisphosphate aldolase, class II: fba (CMASS_09365).
(5) Glycerone phosphate <=> D-Glyceraldehyde 3-phosphate. D-Glyceraldehyde 3-phosphate <=> Glycerone phosphate (R01015, EC 5.3.1.1). Catalysed by triosephosphate isomerase (TIM): tpiA (CMASS_05615).
(6) D-Glyceraldehyde 3-phosphate <=> 3-Phospho-D-glyceroyl phosphate. D-Glyceraldehyde 3-phosphate + Orthophosphate + NAD+ <=> 3-Phospho-D-glyceroyl phosphate + NADH + H+ (R01061, EC 1.2.1.12). Catalysed by glyceraldehyde 3-phosphate dehydrogenase (phosphorylating): gap1 (CMASS_03570), gap2 (CMASS_05625).
(7) 3-Phospho-D-glyceroyl phosphate <=> 3-Phospho-D-glycerate. ATP + 3-Phospho-D-glycerate <=> ADP + 3-Phospho-D-glyceroyl phosphate (R01512, EC 2.7.2.3). Catalysed by phosphoglycerate kinase: pgk (CMASS_05620).
(8) 3-Phospho-D-glycerate <=> 2-Phospho-D-glycerate. 2-Phospho-D-glycerate <=> 3-Phospho-D-glycerate (R01518, EC 5.4.2.11). Catalysed by 2,3-bisphosphoglycerate-dependent phosphoglycerate mutase: gpmA (CMASS_01225).
(9) 2-Phospho-D-glycerate <=> Phosphoenolpyruvate. 2-Phospho-D-glycerate <=> Phosphoenolpyruvate + H2O (R00658, EC 4.2.1.11). Catalysed by enolase 1/2/3: eno (CMASS_03675).
(10) Phosphoenolpyruvate <=> Pyruvate. ATP + Pyruvate <=> ADP + Phosphoenolpyruvate (R00200, EC 2.7.1.40). Catalysed by pyruvate kinase: pyk (CMASS_06850).

## Reaction sequence 6
(1) Oxaloacetate <=> Phosphoenolpyruvate. GTP + Oxaloacetate <=> GDP + Phosphoenolpyruvate + CO2 (R00431, EC 4.1.1.32). Catalysed by phosphoenolpyruvate carboxykinase (GTP): pckG (CMASS_09635). Alternatively: ITP + Oxaloacetate <=> IDP + Phosphoenolpyruvate + CO2 (R00726, EC 4.1.1.32). Catalysed by phosphoenolpyruvate carboxykinase (GTP): pckG.
(2) Phosphoenolpyruvate <=> 2-Phospho-D-glycerate. Reaction R00658 (eno), as in step 9 of reaction sequence 5.
(3) 2-Phospho-D-glycerate <=> 3-Phospho-D-glycerate. Reaction R01518 (gpmA), as in step 8 of reaction sequence 5.
(4) 3-Phospho-D-glycerate <=> 3-Phospho-D-glyceroyl phosphate. Reaction R01512 (pgk), as in step 7 of reaction sequence 5.
(5) 3-Phospho-D-glyceroyl phosphate <=> D-Glyceraldehyde 3-phosphate. Reaction R01061 (gap1, gap2), as in step 6 of reaction sequence 5.
(6) D-Glyceraldehyde 3-phosphate <=> Glycerone phosphate. Reaction R01015 (tpiA), as in step 5 of reaction sequence 5.
(7) Glycerone phosphate + D-Glyceraldehyde 3-phosphate <=> D-Fructose 1,6-bisphosphate. Reaction R01068 (fba), as in step 4 of reaction sequence 5.
(8) D-Fructose 1,6-bisphosphate <=> D-Fructose 6-phosphate. D-Fructose 1,6-bisphosphate + H2O <=> D-Fructose 6-phosphate + Orthophosphate (R00762, EC 3.1.3.11). Catalysed by fructose-1,6-bisphosphatase II: glpX (CMASS_03810).

## Reaction sequence 7 (genes listed for only part of it)
(1) L-Aspartate <=> 4-Phospho-L-aspartate. ATP + L-Aspartate <=> ADP + 4-Phospho-L-aspartate (R00480, EC 2.7.2.4). Catalysed by aspartate kinase: lysC (CMASS_00850).
(2) 4-Phospho-L-aspartate <=> L-Aspartate 4-semialdehyde. L-Aspartate 4-semialdehyde + Orthophosphate + NADP+ <=> 4-Phospho-L-aspartate + NADPH + H+ (R02291, EC 1.2.1.11). Catalysed by aspartate-semialdehyde dehydrogenase: asd (CMASS_00875).
(3) L-Aspartate 4-semialdehyde <=> L-Homoserine. L-Homoserine + NAD+ <=> L-Aspartate 4-semialdehyde + NADH + H+ (R01773, EC 1.1.1.3). Catalysed by homoserine dehydrogenase: hom (CMASS_04345). Alternatively: L-Homoserine + NADP+ <=> L-Aspartate 4-semialdehyde + NADPH + H+ (R01775, EC 1.1.1.3). Catalysed by homoserine dehydrogenase: hom.
(4) L-Homoserine <=> O-Succinyl-L-homoserine. Succinyl-CoA + L-Homoserine <=> CoA + O-Succinyl-L-homoserine (R01777, EC 2.3.1.46). Catalysed by homoserine O-acetyltransferase/O-succinyltransferase: metX (CMASS_02235).
(5) O-Succinyl-L-homoserine <=> L-Cystathionine. O-Succinyl-L-homoserine + L-Cysteine <=> L-Cystathionine + Succinate (R03260, EC 2.5.1.48). Catalysed by cystathionine gamma-synthase: metB (CMASS_08080).
(6) From the product of step 3: L-Homoserine <=> O-Phospho-L-homoserine. ATP + L-Homoserine <=> ADP + O-Phospho-L-homoserine (R01771, EC 2.7.1.39). Catalysed by homoserine kinase: thrB (CMASS_04350).
(7) O-Phospho-L-homoserine <=> L-Cystathionine. Reaction R13363. No gene is listed for this step.
(8) L-Cystathionine <=> L-Homocysteine. L-Cystathionine + H2O <=> L-Homocysteine + Ammonia + Pyruvate (R01286, EC 4.4.1.13). Catalysed by cysteine-S-conjugate beta-lyase: patB (CMASS_07720).
(9) L-Homocysteine <=> L-Methionine. 5-Methyltetrahydropteroyltri-L-glutamate + L-Homocysteine <=> Tetrahydropteroyltri-L-glutamate + L-Methionine (R04405, EC 2.1.1.14). Catalysed by 5-methyltetrahydropteroyltriglutamate--homocysteine methyltransferase: metE (CMASS_00180), xecA1 (CMASS_06960).

## Reaction sequence 8
(1) D-Glyceraldehyde 3-phosphate + Pyruvate <=> 1-Deoxy-D-xylulose 5-phosphate. Pyruvate + D-Glyceraldehyde 3-phosphate <=> 1-Deoxy-D-xylulose 5-phosphate + CO2 (R05636, EC 2.2.1.7). Catalysed by 1-deoxy-D-xylulose-5-phosphate synthase: dxs (CMASS_06045).
(2) 1-Deoxy-D-xylulose 5-phosphate <=> 2-C-Methyl-D-erythritol 4-phosphate. 2-C-Methyl-D-erythritol 4-phosphate + NADP+ <=> 1-Deoxy-D-xylulose 5-phosphate + NADPH + H+ (R05688, EC 1.1.1.267). Catalysed by 1-deoxy-D-xylulose-5-phosphate reductoisomerase: dxr (CMASS_06575).
(3) 2-C-Methyl-D-erythritol 4-phosphate <=> 4-(Cytidine 5'-diphospho)-2-C-methyl-D-erythritol. 2-C-Methyl-D-erythritol 4-phosphate + CTP <=> 4-(Cytidine 5'-diphospho)-2-C-methyl-D-erythritol + Diphosphate (R05633, EC 2.7.7.60). Catalysed by 2-C-methyl-D-erythritol 4-phosphate cytidylyltransferase: ispD (CMASS_08865).
(4) 4-(Cytidine 5'-diphospho)-2-C-methyl-D-erythritol <=> 2-Phospho-4-(cytidine 5'-diphospho)-2-C-methyl-D-erythritol. 4-(Cytidine 5'-diphospho)-2-C-methyl-D-erythritol + ATP <=> 2-Phospho-4-(cytidine 5'-diphospho)-2-C-methyl-D-erythritol + ADP (R05634, EC 2.7.1.148). Catalysed by 4-diphosphocytidyl-2-C-methyl-D-erythritol kinase: ispE (CMASS_03435).
(5) 2-Phospho-4-(cytidine 5'-diphospho)-2-C-methyl-D-erythritol <=> 2-C-Methyl-D-erythritol 2,4-cyclodiphosphate. 2-Phospho-4-(cytidine 5'-diphospho)-2-C-methyl-D-erythritol <=> 2-C-Methyl-D-erythritol 2,4-cyclodiphosphate + CMP (R05637, EC 4.6.1.12). Catalysed by 2-C-methyl-D-erythritol 2,4-cyclodiphosphate synthase: ispF (CMASS_08860).
(6) 2-C-Methyl-D-erythritol 2,4-cyclodiphosphate <=> 1-Hydroxy-2-methyl-2-butenyl 4-diphosphate. 2-C-Methyl-D-erythritol 2,4-cyclodiphosphate + 2 Reduced ferredoxin <=> 1-Hydroxy-2-methyl-2-butenyl 4-diphosphate + H2O + 2 Oxidized ferredoxin (R08689, EC 1.17.7.1). Catalysed by (E)-4-hydroxy-3-methylbut-2-enyl-diphosphate synthase: ispG (CMASS_06565). Alternatively: 1-Hydroxy-2-methyl-2-butenyl 4-diphosphate + H2O + Oxidized flavodoxin <=> 2-C-Methyl-D-erythritol 2,4-cyclodiphosphate + Reduced flavodoxin (R10859, EC 1.17.7.3). Catalysed by (E)-4-hydroxy-3-methylbut-2-enyl-diphosphate synthase: ispG.
(7) 1-Hydroxy-2-methyl-2-butenyl 4-diphosphate <=> Isopentenyl diphosphate. 1-Hydroxy-2-methyl-2-butenyl 4-diphosphate + 2 Reduced ferredoxin + 2 H+ <=> Isopentenyl diphosphate + 2 Oxidized ferredoxin + H2O (R05884, EC 1.17.7.4). Catalysed by 4-hydroxy-3-methylbut-2-en-1-yl diphosphate reductase: ispH (CMASS_03835).
(8) Isopentenyl diphosphate <=> Dimethylallyl diphosphate (R01123, EC 5.3.3.2). Catalysed by isopentenyl-diphosphate Delta-isomerase: idi (CMASS_07705).

## Reaction sequence 9
(1) L-Glutamyl-tRNA(Glu) <=> (S)-4-Amino-5-oxopentanoate. L-Glutamyl-tRNA(Glu) + NADPH + H+ <=> (S)-4-Amino-5-oxopentanoate + tRNA(Glu) + NADP+ (R04109, EC 1.2.1.70). Catalysed by glutamyl-tRNA reductase: hemA (CMASS_01300).
(2) (S)-4-Amino-5-oxopentanoate <=> 5-Aminolevulinate. 5-Aminolevulinate <=> (S)-4-Amino-5-oxopentanoate (R02272, EC 5.4.3.8). Catalysed by glutamate-1-semialdehyde 2,1-aminomutase: hemL (CMASS_01345).
(3) 5-Aminolevulinate <=> Porphobilinogen. 2 5-Aminolevulinate <=> Porphobilinogen + 2 H2O (R00036, EC 4.2.1.24). Catalysed by porphobilinogen synthase: hemB (CMASS_01315).
(4) Porphobilinogen <=> Hydroxymethylbilane. 4 Porphobilinogen + H2O <=> Hydroxymethylbilane + 4 Ammonia (R00084, EC 2.5.1.61). Catalysed by hydroxymethylbilane synthase: hemC (CMASS_01305).
(5) Hydroxymethylbilane <=> Uroporphyrinogen III. Hydroxymethylbilane <=> Uroporphyrinogen III + H2O (R03165, EC 4.2.1.75). Catalysed by uroporphyrinogen III methyltransferase / synthase: cysG (CMASS_01310).
(6) Uroporphyrinogen III <=> Coproporphyrinogen III. Uroporphyrinogen III <=> Coproporphyrinogen III + 4 CO2 (R03197, EC 4.1.1.37). Catalysed by uroporphyrinogen decarboxylase: hemE (CMASS_01330).
(7) Coproporphyrinogen III <=> Coproporphyrin III. Coproporphyrinogen III + 3 Oxygen <=> Coproporphyrin III + 3 Hydrogen peroxide (R04178, EC 1.3.3.15). Catalysed by protoporphyrinogen/coproporphyrinogen III oxidase: hemY (CMASS_01335).
(8) Coproporphyrin III <=> Fe-coproporphyrin III. Fe-coproporphyrin III + 2 H+ <=> Coproporphyrin III + Fe2+ (R11329, EC 4.99.1.9). Catalysed by protoporphyrin/coproporphyrin ferrochelatase: hemH (CMASS_05455).
(9) Fe-coproporphyrin III <=> Heme. Fe-coproporphyrin III + 2 Hydrogen peroxide <=> Heme + 2 CO2 + 4 H2O (R11522, EC 1.3.98.5). Catalysed by hydrogen peroxide-dependent heme synthase: CMASS_06030.

## Reaction sequence 10
(1) ADP <=> dADP. dADP + Thioredoxin disulfide + H2O <=> Thioredoxin + ADP (R02017, EC 1.17.4.1). Catalysed by ribonucleoside-diphosphate reductase alpha chain: nrdE1 (CMASS_01935), nrdE2 (CMASS_08435); ribonucleoside-diphosphate reductase beta chain: nrdF1 (CMASS_01940), nrdF2 (CMASS_08425).
(2) dADP <=> dATP. ATP + dADP <=> ADP + dATP (R01137, EC 2.7.4.6). Catalysed by nucleoside-diphosphate kinase: ndk (CMASS_07915).
(3) New starting compound: GDP <=> dGDP. dGDP + Thioredoxin disulfide + H2O <=> GDP + Thioredoxin (R02019, EC 1.17.4.1). Catalysed by ribonucleoside-diphosphate reductase alpha chain: nrdE1, nrdE2; ribonucleoside-diphosphate reductase beta chain: nrdF1, nrdF2.
(4) dGDP <=> dGTP. ATP + dGDP <=> ADP + dGTP (R01857, EC 2.7.4.6). Catalysed by nucleoside-diphosphate kinase: ndk.
(5) New starting compound: CDP <=> dCDP. dCDP + Thioredoxin disulfide + H2O <=> Thioredoxin + CDP (R02024, EC 1.17.4.1). Catalysed by ribonucleoside-diphosphate reductase alpha chain: nrdE1, nrdE2; ribonucleoside-diphosphate reductase beta chain: nrdF1, nrdF2.

The pathway described above: Metabolic pathways - Corynebacterium massiliense
KEGG pathway cmas01100
Class: Pathway map
